BiGGr 300267_13: Oxidative Phosphorylation
Organism: Shigella dysenteriae Sd197 (genome 300267.13)
52 reactions and 97 genes.

- sn-glycerol 3-phosphate(2-) + ubiquinone-8 → glycerone phosphate(2-) + ubiquinol-8 in the cytosol. glycerol-3-phosphate dehydrogenase (ubiquinone-8), encoded by (FGGLJMMG_02673 and FGGLJMMG_02672 and FGGLJMMG_02671) or FGGLJMMG_03972. Rhea 28751.
- gamma-butyrobetainyl-CoA(3-) + (R)-carnitine ⇌ (R)-carnitinyl-CoA(3-) + 4-(trimethylammonio)butanoate in the cytosol. gamma-butyrobetainyl-CoA: carnitine CoA transferase (EC 2.8.3.21), encoded by FGGLJMMG_00058. Rhea 28418.
- (R)-carnitine + (E)-4-(trimethylammonio)but-2-enoyl-CoA(3-) ⇌ (R)-carnitinyl-CoA(3-) + (E)-4-(trimethylammonio)but-2-enoate in the cytosol. crotonobetainyl-CoA: carnitine CoA transferase (EC 2.8.3.21), encoded by FGGLJMMG_00058. Rhea 28526.
- (R)-carnitinyl-CoA(3-) ⇌ (E)-4-(trimethylammonio)but-2-enoyl-CoA(3-) + H2O in the cytosol. Carnityl-CoA dehydratse (EC 4.2.1.149), encoded by FGGLJMMG_00056. Rhea 28338.
- (R)-carnitinyl-CoA(3-) ⇌ (S)-carnitinyl-CoA(3-) in the cytosol. carnitine-CoA racemase (EC 5.1.1), encoded by FGGLJMMG_00056. Rhea 30539.
- ATP(4-) + coenzyme A(4-) + (E)-4-(trimethylammonio)but-2-enoate → ADP(3-) + (E)-4-(trimethylammonio)but-2-enoyl-CoA(3-) + phosphate in the cytosol. Crotonobetaine-CoA Ligase, encoded by FGGLJMMG_00057.
- ADP(3-) [cytosol] + 4 hydron [periplasm] + phosphate [cytosol] ⇌ ATP(4-) [cytosol] + H2O [cytosol] + 3 hydron [cytosol]. ATP synthase (four protons for one ATP) (periplasm) (EC 3.6.3.14), encoded by (FGGLJMMG_04353 and (FGGLJMMG_04361 and FGGLJMMG_04359 and FGGLJMMG_04357 and FGGLJMMG_04358 and FGGLJMMG_04360) and (FGGLJMMG_04354 and FGGLJMMG_04356 and FGGLJMMG_04355)) or ((FGGLJMMG_04361 and FGGLJMMG_04359 and FGGLJMMG_04357 and FGGLJMMG_04358 and FGGLJMMG_04360) and (FGGLJMMG_04354 and FGGLJMMG_04356 and FGGLJMMG_04355)).
- ATP(4-) + diphosphate(3-) → ADP(3-) + triphosphate(4-) in the cytosol. polyphosphate kinase, encoded by FGGLJMMG_02957. Rhea 29423.
- ATP(4-) + phosphate → ADP(3-) + diphosphate(3-) in the cytosol. polyphosphate kinase, encoded by FGGLJMMG_02957. Rhea 29431.
- ATP(4-) + coenzyme A(4-) + (S)-carnitine → ADP(3-) + (S)-carnitinyl-CoA(3-) + phosphate in the cytosol. D-Carnitine-CoA Ligase, encoded by FGGLJMMG_00057. Rhea 30543.
- ATP(4-) + coenzyme A(4-) + (R)-carnitine → ADP(3-) + (R)-carnitinyl-CoA(3-) + phosphate in the cytosol. Carnitine-CoA Ligase, encoded by FGGLJMMG_00059.
- 2-demethylmenaquinone-8 + hydron + NADH(2-) → 2-demethylmenaquinol-8 + NAD(1-) in the cytosol. NADH dehydrogenase (demethylmenaquinone-8 & 0 protons), encoded by FGGLJMMG_02230 or FGGLJMMG_01047 or FGGLJMMG_00068 or FGGLJMMG_04559. Rhea 30507.
- 2-demethylmenaquinol-8 + hydron + trimethylamine N-oxide → 2-demethylmenaquinone-8 + H2O + trimethylammonium in the cytosol. Trimethylamine N-oxide reductase (demethylmenaquinol 8), encoded by FGGLJMMG_02595 and FGGLJMMG_02594 and FGGLJMMG_02596. Rhea 30583.
- 2-demethylmenaquinone-8 + sn-glycerol 3-phosphate(2-) → 2-demethylmenaquinol-8 + glycerone phosphate(2-) in the cytosol. glycerol-3-phosphate dehydrogenase (demethylmenaquinone-8) (EC 1.1.99.5), encoded by FGGLJMMG_02673 and FGGLJMMG_02672 and FGGLJMMG_02671.
- 2-demethylmenaquinol-8 + dimethyl sulfoxide → 2-demethylmenaquinone-8 + dimethyl sulfide + H2O in the cytosol. Dimethyl sulfoxide reductase (Demethylmenaquinol 8), encoded by FGGLJMMG_02595 and FGGLJMMG_02594 and FGGLJMMG_02596. Rhea 30587.
- 2-demethylmenaquinone-8 + hydron + NADPH(4-) → 2-demethylmenaquinol-8 + NADP(3-) in the cytosol. NADPH Quinone Reductase (2-Demethylmenaquinone-8), encoded by FGGLJMMG_03509. Rhea 30511.
- 2-demethylmenaquinol-8 [cytosol] + hydron [periplasm] + trimethylamine N-oxide [periplasm] → 2-demethylmenaquinone-8 [cytosol] + H2O [periplasm] + trimethylammonium [periplasm]. Trimethylamine N-oxide reductase (demethylmenaquinol 8) (periplasm), encoded by (FGGLJMMG_01033 and FGGLJMMG_01031) or (FGGLJMMG_01265 and FGGLJMMG_01266).
- 2-demethylmenaquinone-8 [cytosol] + dihydrogen [cytosol] + 2 hydron [cytosol] → 2-demethylmenaquinol-8 [cytosol] + 2 hydron [periplasm]. Hydrogenase (Demethylmenaquinone-8: 2 protons) (periplasm) (EC 1.18.99.1), encoded by (FGGLJMMG_01008 and FGGLJMMG_01009 and FGGLJMMG_01007) or (FGGLJMMG_03371 and FGGLJMMG_03368 and FGGLJMMG_03369 and FGGLJMMG_03370).
- 2-demethylmenaquinol-8 [cytosol] + dimethyl sulfoxide [periplasm] → 2-demethylmenaquinone-8 [cytosol] + dimethyl sulfide [periplasm] + H2O [periplasm]. Dimethyl sulfoxide reductase (Demethylmenaquinol 8) (periplasm), encoded by FGGLJMMG_01265 and FGGLJMMG_01266.
- 2-demethylmenaquinone-8 [cytosol] + 4 hydron [cytosol] + NADH(2-) [cytosol] → 2-demethylmenaquinol-8 [cytosol] + 3 hydron [periplasm] + NAD(1-) [cytosol]. NADH dehydrogenase (demethylmenaquinone-8 & 3 protons) (periplasm) (EC 1.6.5.3), encoded by FGGLJMMG_02715 and FGGLJMMG_02713 and FGGLJMMG_02720 and FGGLJMMG_02718 and FGGLJMMG_02714 and FGGLJMMG_02724 and FGGLJMMG_02712 and FGGLJMMG_02723 and FGGLJMMG_02719 and FGGLJMMG_02717 and FGGLJMMG_02722 and FGGLJMMG_02716 and FGGLJMMG_02721.
- 2 hydron [periplasm] + NADH(2-) [cytosol] + NADP(3-) [cytosol] → 2 hydron [cytosol] + NAD(1-) [cytosol] + NADPH(4-) [cytosol]. NAD(P) transhydrogenase (periplasm) (EC 1.6.1.1), encoded by FGGLJMMG_01680 and FGGLJMMG_01679.
- hydron + menaquinone-8 + NADH(2-) → menaquinol-8 + NAD(1-) in the cytosol. NADH dehydrogenase (menaquinone-8 & 0 protons), encoded by FGGLJMMG_02230 or FGGLJMMG_04559 or FGGLJMMG_00068 or FGGLJMMG_01047. Rhea 29243.
- dimethyl sulfoxide + menaquinol-8 → dimethyl sulfide + H2O + menaquinone-8 in the cytosol. Dimethyl sulfoxide reductase (Menaquinol 8), encoded by (FGGLJMMG_01698 and FGGLJMMG_01697 and FGGLJMMG_01700 and FGGLJMMG_01704) or (FGGLJMMG_02595 and FGGLJMMG_02594 and FGGLJMMG_02596). Rhea 29203.
- sn-glycerol 3-phosphate(2-) + menaquinone-8 → glycerone phosphate(2-) + menaquinol-8 in the cytosol. glycerol-3-phosphate dehydrogenase (menaquinone-8), encoded by FGGLJMMG_02673 and FGGLJMMG_02672 and FGGLJMMG_02671. Rhea 29223.
- hydron + menaquinol-8 + trimethylamine N-oxide → H2O + menaquinone-8 + trimethylammonium in the cytosol. Trimethylamine N-oxide reductase (menaquinol 8), encoded by (FGGLJMMG_02595 and FGGLJMMG_02594 and FGGLJMMG_02596) or (FGGLJMMG_01698 and FGGLJMMG_01697 and FGGLJMMG_01700 and FGGLJMMG_01704). Rhea 29279.
- dihydrogen [cytosol] + 2 hydron [cytosol] + menaquinone-8 [cytosol] → 2 hydron [periplasm] + menaquinol-8 [cytosol]. Hydrogenase (menaquinone8: 2 protons) (periplasm), encoded by (FGGLJMMG_01008 and FGGLJMMG_01009 and FGGLJMMG_01007) or (FGGLJMMG_03371 and FGGLJMMG_03368 and FGGLJMMG_03369 and FGGLJMMG_03370).
- hydron [periplasm] + menaquinol-8 [cytosol] + trimethylamine N-oxide [periplasm] → H2O [periplasm] + menaquinone-8 [cytosol] + trimethylammonium [periplasm]. Trimethylamine N-oxide reductase (menaquinol 8) (periplasm), encoded by (FGGLJMMG_01033 and FGGLJMMG_01031) or (FGGLJMMG_01265 and FGGLJMMG_01266).
- (S)-lactate + menaquinone-8 → menaquinol-8 + pyruvate in the cytosol. L-Lactate dehydrogenase (menaquinone) (EC 1.1.2.3), encoded by FGGLJMMG_04384.
- 2 hydron [cytosol] + menaquinol-8 [cytosol] + nitrate [cytosol] → H2O [cytosol] + 2 hydron [periplasm] + menaquinone-8 [cytosol] + nitrite [cytosol]. Nitrate reductase (Menaquinol-8) (periplasm), encoded by (FGGLJMMG_01797 and FGGLJMMG_01796 and FGGLJMMG_01798 and FGGLJMMG_01799) or (FGGLJMMG_01381 and FGGLJMMG_01384 and FGGLJMMG_01383 and FGGLJMMG_01382).
- hydron + menaquinone-8 + NADPH(4-) → menaquinol-8 + NADP(3-) in the cytosol. NADPH Quinone Reductase (Menaquinone-8), encoded by FGGLJMMG_03509. Rhea 29115.
- dimethyl sulfoxide [periplasm] + menaquinol-8 [cytosol] → dimethyl sulfide [periplasm] + H2O [periplasm] + menaquinone-8 [cytosol]. Dimethyl sulfoxide reductase (Menaquinol 8) (periplasm), encoded by FGGLJMMG_01265 and FGGLJMMG_01266.
- 4 hydron [cytosol] + menaquinone-8 [cytosol] + NADH(2-) [cytosol] → 3 hydron [periplasm] + menaquinol-8 [cytosol] + NAD(1-) [cytosol]. NADH dehydrogenase (menaquinone-8 & 3 protons) (periplasm) (EC 1.6.5.3), encoded by FGGLJMMG_02715 and FGGLJMMG_02713 and FGGLJMMG_02720 and FGGLJMMG_02718 and FGGLJMMG_02714 and FGGLJMMG_02724 and FGGLJMMG_02712 and FGGLJMMG_02723 and FGGLJMMG_02719 and FGGLJMMG_02717 and FGGLJMMG_02722 and FGGLJMMG_02716 and FGGLJMMG_02721.
- 2 hydron [cytosol] + menaquinol-8 [cytosol] + 0.5 dioxygen [cytosol] → H2O [cytosol] + 2 hydron [periplasm] + menaquinone-8 [cytosol]. cytochrome oxidase bd (menaquinol-8: 2 protons) (periplasm), encoded by FGGLJMMG_01014 and FGGLJMMG_01015.
- formate [periplasm] + 2 hydron [cytosol] + menaquinone-8 [cytosol] → CO2 [periplasm] + hydron [periplasm] + menaquinol-8 [cytosol]. Formate Dehydrogenase (menaquinone-8) (periplasm), encoded by (FGGLJMMG_01741 and FGGLJMMG_01745 and FGGLJMMG_01744) or (FGGLJMMG_04185 and FGGLJMMG_04183 and FGGLJMMG_04186).
- menaquinol-8 + 2 dioxygen → 2 hydron + menaquinone-8 + 2 superoxide in the cytosol. quinol monooxygenase (menaquinol 8), encoded by FGGLJMMG_03508. Rhea 29183.
- Oxidized thioredoxin + hydron + NADPH(4-) → Reduced thioredoxin + NADP(3-) in the cytosol. Thioredoxin reductase (NADPH), encoded by (FGGLJMMG_02602 and FGGLJMMG_04304) or (FGGLJMMG_03102 and FGGLJMMG_02602).
- 5 hydron + 3 NADH(2-) + nitrite → 2 H2O + 3 NAD(1-) + ammonium in the cytosol. nitrite Reductase (NADH) (EC 1.7.1.15, 1.7.1.4), encoded by FGGLJMMG_03839 and FGGLJMMG_03838.
- NAD(1-) + NADPH(4-) → NADH(2-) + NADP(3-) in the cytosol. NAD transhydrogenase (EC 1.6.1.1, 1.6.1.2, 1.6.1.3), encoded by FGGLJMMG_04126. Rhea 11692.
- hydron + NADH(2-) + ubiquinone-8 → NAD(1-) + ubiquinol-8 in the cytosol. NADH dehydrogenase (ubiquinone-8 ), encoded by FGGLJMMG_02230 or FGGLJMMG_00068 or FGGLJMMG_04559 or FGGLJMMG_01047. Rhea 29107.
- 4 hydron [cytosol] + NADH(2-) [cytosol] + ubiquinone-8 [cytosol] → 3 hydron [periplasm] + NAD(1-) [cytosol] + ubiquinol-8 [cytosol]. NADH dehydrogenase (ubiquinone-8 & 3 protons) (periplasm) (EC 1.6.5.3), encoded by FGGLJMMG_02715 and FGGLJMMG_02713 and FGGLJMMG_02720 and FGGLJMMG_02718 and FGGLJMMG_02714 and FGGLJMMG_02724 and FGGLJMMG_02712 and FGGLJMMG_02723 and FGGLJMMG_02719 and FGGLJMMG_02717 and FGGLJMMG_02722 and FGGLJMMG_02716 and FGGLJMMG_02721.
- 2 hydron [cytosol] + 0.5 dioxygen [cytosol] + ubiquinol-8 [cytosol] → H2O [cytosol] + 2 hydron [periplasm] + ubiquinone-8 [cytosol]. cytochrome oxidase bd (ubiquinol-8: 2 protons) (periplasm), encoded by (FGGLJMMG_01014 and FGGLJMMG_01015) or (FGGLJMMG_00723 and FGGLJMMG_00722 and FGGLJMMG_00724).
- hydron + NADPH(4-) + ubiquinone-8 → NADP(3-) + ubiquinol-8 in the cytosol. NADPH Quinone Reductase (Ubiquinone-8), encoded by FGGLJMMG_03509. Rhea 29111.
- 2 hydron [cytosol] + nitrate [cytosol] + ubiquinol-8 [cytosol] → H2O [cytosol] + 2 hydron [periplasm] + nitrite [cytosol] + ubiquinone-8 [cytosol]. Nitrate reductase (Ubiquinol-8) (periplasm), encoded by (FGGLJMMG_01797 and FGGLJMMG_01796 and FGGLJMMG_01798 and FGGLJMMG_01799) or (FGGLJMMG_01381 and FGGLJMMG_01384 and FGGLJMMG_01383 and FGGLJMMG_01382).
- dihydrogen [cytosol] + 2 hydron [cytosol] + ubiquinone-8 [cytosol] → 2 hydron [periplasm] + ubiquinol-8 [cytosol]. hydrogenase (ubiquinone-8: 2 protons) (periplasm), encoded by (FGGLJMMG_01008 and FGGLJMMG_01009 and FGGLJMMG_01007) or (FGGLJMMG_03371 and FGGLJMMG_03368 and FGGLJMMG_03369 and FGGLJMMG_03370) or (FGGLJMMG_03202 and FGGLJMMG_03204 and FGGLJMMG_03206 and FGGLJMMG_03200 and FGGLJMMG_03201 and FGGLJMMG_03199).
- formate [periplasm] + 2 hydron [cytosol] + ubiquinone-8 [cytosol] → CO2 [periplasm] + hydron [periplasm] + ubiquinol-8 [cytosol]. formate dehydrogenase (quinone-8) (periplasm), encoded by (FGGLJMMG_04185 and FGGLJMMG_04183 and FGGLJMMG_04186) or (FGGLJMMG_01741 and FGGLJMMG_01745 and FGGLJMMG_01744).
- 4 hydron [cytosol] + 0.5 dioxygen [cytosol] + ubiquinol-8 [cytosol] → H2O [cytosol] + 4 hydron [periplasm] + ubiquinone-8 [cytosol]. cytochrome oxidase bo3 (ubiquinol-8: 4 protons) (periplasm), encoded by GAP.
- H2O + pyruvate + ubiquinone-8 → acetate + CO2 + ubiquinol-8 in the cytosol. pyruvate oxidase, encoded by FGGLJMMG_02620.
- D-glucopyranose [periplasm] + H2O [periplasm] + ubiquinone-8 [cytosol] → D-gluconate [periplasm] + hydron [periplasm] + ubiquinol-8 [cytosol]. Glucose dehydrogenase (ubiquinone-8 as acceptor) (periplasm), encoded by FGGLJMMG_00032.
- (S)-lactate + ubiquinone-8 → pyruvate + ubiquinol-8 in the cytosol. L-Lactate dehydrogenase (ubiquinone) (EC 1.1.2.3), encoded by FGGLJMMG_04384.
- (R)-lactate + ubiquinone-8 → pyruvate + ubiquinol-8 in the cytosol. D-lactate dehydrogenase, encoded by FGGLJMMG_02364. Rhea 29079.
- 2 dioxygen + ubiquinol-8 → 2 hydron + 2 superoxide + ubiquinone-8 in the cytosol. quinol monooxygenase (Ubiquinol-8), encoded by FGGLJMMG_03508. Rhea 29175.
- ubiquinone-8 + succinate(2-) → fumarate(2-) + ubiquinol-8 in the cytosol. succinate dehydrogenase (irreversible), encoded by FGGLJMMG_00702 and FGGLJMMG_00703 and FGGLJMMG_00704 and FGGLJMMG_00705. Rhea 29187.